Andres (Talon-Jost/SynCom): L-arabinose degradation II
Organism: an organism or community that the file does not name
27 reactions and 5 genes.

- NAD + Glycerol <-> H+ + NADH + D-Glyceraldehyde in the cytosol. Glycerol:NAD+ oxidoreductase (EC 1.1.1.21, 1.1.1.139), encoded by gnl_DSMZ_unitig_0_quiver_consensus_1353390_1354496 or gnl_DSMZ_unitig_0_quiver_consensus_3168040_3167264.
- NADP + Glycerol <-> H+ + NADPH + D-Glyceraldehyde in the cytosol. Glycerol:NADP+ oxidoreductase (EC 1.1.1.2), encoded by gnl_DSMZ_unitig_0_quiver_consensus_1986969_1985962 or gnl_DSMZ_unitig_0_quiver_consensus_3168040_3167264.
- NADP + Xylitol <-> H+ + NADPH + Xylose in the cytosol. Xylitol:NADP+ oxidoreductase (EC 1.1.1.21, 1.1.1.139), encoded by gnl_DSMZ_unitig_0_quiver_consensus_3168040_3167264.
- NAD + L-Lyxitol <-> H+ + NADH + L-Arabinose in the cytosol. L-Arabitol:NAD+ 1-oxidoreductase (EC 1.1.1.21, 1.1.1.139), encoded by gnl_DSMZ_unitig_0_quiver_consensus_3168040_3167264.
- NADP + L-Lyxitol <-> H+ + NADPH + L-Arabinose in the cytosol. L-Arabitol:NADP+ 1-oxidoreductase (EC 1.1.1.21, 1.1.1.139), encoded by gnl_DSMZ_unitig_0_quiver_consensus_3168040_3167264.
- NADP + Sorbitol <-> H+ + D-Glucose + NADPH in the cytosol. D-Glucitol:NADP+ 1-oxidoreductase (EC 1.1.1.21, 1.1.1.139), encoded by gnl_DSMZ_unitig_0_quiver_consensus_3168040_3167264.
- NAD + L-Lyxitol <-> H+ + NADH + L-Lyxulose in the cytosol. L-arabinitol:NAD+ 4-oxidoreductase (L-xylulose-forming) (EC 1.1.1.12), encoded by gnl_DSMZ_unitig_0_quiver_consensus_4159435_4160502.
- NADP + 1,2-Propanediol <-> H+ + NADPH + Lactaldehyde in the cytosol. Propane-1,2-diol:NAD+ 1-oxidoreductase (EC 1.1.1.55), encoded by gnl_DSMZ_unitig_0_quiver_consensus_1987011_1985968 or gnl_DSMZ_unitig_0_quiver_consensus_3168040_3167264.
- NAD + Lactaldehyde <-> H+ + NADH + 2-Oxopropanal in the cytosol. Lactaldehyde:NAD+ 1-oxidoreductase (EC 1.1.1.21, 1.1.1.139), encoded by gnl_DSMZ_unitig_0_quiver_consensus_3168040_3167264.
- NAD + D-Lactaldehyde <-> H+ + NADH + 2-Oxopropanal in the cytosol. (R)-Lactaldehyde:NAD+ oxidoreductase (EC 1.1.1.21, 1.1.1.139), encoded by gnl_DSMZ_unitig_0_quiver_consensus_3168040_3167264.
- NAD + L-Lactaldehyde <-> H+ + NADH + 2-Oxopropanal in the cytosol. Lactaldehyde:NAD+ 1-oxidoreductase (EC 1.1.1.21, 1.1.1.139), encoded by gnl_DSMZ_unitig_0_quiver_consensus_3168040_3167264.
- NAD + Alditol <-> H+ + NADH + Aldose in the cytosol. Alditol:NAD+ 1-oxidoreductase (EC 1.1.1.21, 1.1.1.139), encoded by gnl_DSMZ_unitig_0_quiver_consensus_3168040_3167264.
- NADP + Alditol <-> H+ + NADPH + Aldose in the cytosol. Alditol:NADP+ 1-oxidoreductase (EC 1.1.1.21, 1.1.1.139), encoded by gnl_DSMZ_unitig_0_quiver_consensus_3168040_3167264.
- H+ + NADH + Galactose <-> NAD + Dulcose in the cytosol. galactitol:NAD+ 1-oxidoreductase (EC 1.1.1.21, 1.1.1.139), encoded by gnl_DSMZ_unitig_0_quiver_consensus_3168040_3167264.
- H+ + NADPH + Galactose <-> NADP + Dulcose in the cytosol. galactitol:NADP+ 1-oxidoreductase (EC 1.1.1.21, 1.1.1.139), encoded by gnl_DSMZ_unitig_0_quiver_consensus_3168040_3167264.
- H+ + NADH + beta D-Galactose <-> NAD + Dulcose in the cytosol. galactitol:NAD+ 1-oxidoreductase (EC 1.1.1.21, 1.1.1.139), encoded by gnl_DSMZ_unitig_0_quiver_consensus_3168040_3167264.
- H+ + NADH + alpha-D-Galactose <-> NAD + Dulcose in the cytosol. galactitol:NAD+ 1-oxidoreductase (EC 1.1.1.21, 1.1.1.139), encoded by gnl_DSMZ_unitig_0_quiver_consensus_3168040_3167264.
- H+ + NADPH + beta D-Galactose <-> NADP + Dulcose in the cytosol. galactitol:NADP+ 1-oxidoreductase (EC 1.1.1.21, 1.1.1.139), encoded by gnl_DSMZ_unitig_0_quiver_consensus_3168040_3167264.
- H+ + NADPH + alpha-D-Galactose <-> NADP + Dulcose in the cytosol. galactitol:NADP+ 1-oxidoreductase (EC 1.1.1.21, 1.1.1.139), encoded by gnl_DSMZ_unitig_0_quiver_consensus_3168040_3167264.
- NADP + Xylitol <-> H+ + NADPH + alpha-D-Xylose in the cytosol. xylitol:NADP+ oxidoreductase (EC 1.1.1.21, 1.1.1.139), encoded by gnl_DSMZ_unitig_0_quiver_consensus_3168040_3167264.
- NADP + Xylitol <-> H+ + NADPH + beta-D-Xylose in the cytosol. xylitol:NADP+ oxidoreductase (EC 1.1.1.21, 1.1.1.139), encoded by gnl_DSMZ_unitig_0_quiver_consensus_3168040_3167264.
- NAD + L-Lyxitol <-> H+ + NADH + beta-L-Arabinose in the cytosol. L-Arabitol:NAD+ 1-oxidoreductase (EC 1.1.1.21, 1.1.1.139), encoded by gnl_DSMZ_unitig_0_quiver_consensus_3168040_3167264.
- NADP + L-Lyxitol <-> H+ + NADPH + beta-L-Arabinose in the cytosol. L-Arabitol:NADP+ 1-oxidoreductase (EC 1.1.1.21, 1.1.1.139), encoded by gnl_DSMZ_unitig_0_quiver_consensus_3168040_3167264.
- NAD + L-Lyxitol <-> H+ + NADH + alpha-L-Arabinose in the cytosol. L-Arabitol:NAD+ 1-oxidoreductase (EC 1.1.1.21, 1.1.1.139), encoded by gnl_DSMZ_unitig_0_quiver_consensus_3168040_3167264.
- NADP + L-Lyxitol <-> H+ + NADPH + alpha-L-Arabinose in the cytosol. L-Arabitol:NADP+ 1-oxidoreductase (EC 1.1.1.21, 1.1.1.139), encoded by gnl_DSMZ_unitig_0_quiver_consensus_3168040_3167264.
- NADP + (2S)-propane-1,2-diol <-> H+ + NADPH + L-Lactaldehyde in the cytosol. Propane-1,2-diol:NAD+ 1-oxidoreductase (EC 1.1.1.55), encoded by gnl_DSMZ_unitig_0_quiver_consensus_1987011_1985968 or gnl_DSMZ_unitig_0_quiver_consensus_3168040_3167264.
- NADP + (R)-1,2-Propanediol <-> H+ + NADPH + D-Lactaldehyde in the cytosol. Propane-1,2-diol:NAD+ 1-oxidoreductase (EC 1.1.1.21, 1.1.1.139), encoded by gnl_DSMZ_unitig_0_quiver_consensus_3168040_3167264.

Genes: gnl_DSMZ_unitig_0_quiver_consensus_1353390_1354496, gnl_DSMZ_unitig_0_quiver_consensus_3168040_3167264, gnl_DSMZ_unitig_0_quiver_consensus_1986969_1985962, gnl_DSMZ_unitig_0_quiver_consensus_4159435_4160502, gnl_DSMZ_unitig_0_quiver_consensus_1987011_1985968